Pantothenate and CoA biosynthesis in Nocardia farcinica IFM 10152
Subsystem of Nocardia farcinica IFM 10152 (ModelSEED/ProjectNotebooks), a genome-scale metabolic model of Nocardia farcinica IFM 10152. It holds 11 reactions and 14 genes.
The model file names no subsystems; reactions are grouped by the subsystem or pathway that their identifiers have in BiGG, VMH, KEGG or MetaCyc, so a group may be only a fragment of its pathway.

reaction | equation | compartment | EC | gene rule | PMID
rxn06022: [Acyl-carrier-protein] 4'-pantetheine-phosphohydrolase | ACP + H2O <-> Phosphopantetheine + apo-ACP | cytosol | 3.1.4.14 | GAP | -
rxn02175: ATP:pantetheine-4'-phosphate adenylyltransferase | Phosphopantetheine + ATP <-> PPi + Dephospho-CoA | cytosol | 2.7.7.3 | peg_4039 | -
rxn00100: ATP:dephospho-CoA 3'-phosphotransferase | ATP + Dephospho-CoA -> ADP + CoA | cytosol | 2.7.1.24 | peg_1904 | -
rxn12510: ATP:pantothenate 4'-phosphotransferase | ATP + PAN <-> ADP + 4-phosphopantothenate | cytosol | 2.7.1.33 | peg_3135 or peg_4632 or peg_474 or peg_4807 | -
rxn12512: (R)-4'-Phosphopantothenate:L-cysteine ligase | ATP + 4-phosphopantothenate + L-Cysteine -> AMP + (R)-4'-Phosphopantothenoyl-L-cysteine + PPi | cytosol | 6.3.2.5, 6.3.2.51 | peg_3527 | -
rxn02341: N-[(R)-4'-Phosphopantothenoyl]-L-cysteine carboxy-lyase | H+ + (R)-4'-Phosphopantothenoyl-L-cysteine -> Phosphopantetheine + CO2 | cytosol | 4.1.1.36 | peg_3527 | -
rxn09177: phosphopantothenate-cysteine ligase | 4-phosphopantothenate + CTP + L-Cysteine -> (R)-4'-Phosphopantothenoyl-L-cysteine + CMP + PPi | cytosol | 6.3.2.5 | peg_3527 | -
rxn02186: 2,3-Dihydroxy-3-methylbutanoate:NADP+ oxidoreductase (isomerizing) | NADPH + H+ + ALCTT <-> NADP + 2,3-Dihydroxy-isovalerate | cytosol | 1.1.1.86 | peg_4078 | -
rxn00898: 2,3-Dihydroxy-3-methylbutanoate hydro-lyase | 2,3-Dihydroxy-isovalerate -> H2O + 3-Methyl-2-oxobutanoate | cytosol | 4.2.1.9 | peg_2350 or peg_1205 or peg_4082 | -
rxn00912: 5,10-Methylenetetrahydrofolate:3-methyl-2-oxobutanoate | 5-10-Methylenetetrahydrofolate + H2O + 3-Methyl-2-oxobutanoate <-> 2-Dehydropantoate + Tetrahydrofolate | cytosol | 2.1.2.11 | peg_1668 | -
rxn01790: (R)-Pantoate:NADP+ 2-oxidoreductase | Pantoate + NADP <-> NADPH + H+ + 2-Dehydropantoate | cytosol | 1.1.1.169 | peg_4078 or peg_3097 | -

Genes: GAP, peg_1668, peg_3135, peg_4632, peg_474, peg_4807, peg_3527, peg_1904, peg_4039, peg_4078, peg_2350, peg_1205, peg_4082, peg_3097